Carbon fixation in photosynthetic organisms - Moraxella sp. DOX410
KEGG pathway mow00710
Organism: Moraxella sp. DOX410 (Prokaryotes > Bacteria > other Gammaproteobacteria > Moraxella)
Genes are placed on KEGG's reference pathway by orthology. The organism may not use every step.
Only part of this genome's gene assignments is listed here.
Class: Metabolism > Energy metabolism

CAM (Crassulacean acid metabolism), dark (module M00168, complete in this genome)
1. Phosphoenolpyruvate + CO2 => Oxaloacetate. Orthophosphate + Oxaloacetate <=> H2O + Phosphoenolpyruvate + CO2 (R00345, EC 4.1.1.31). Catalysed by phosphoenolpyruvate carboxylase: ppc (RNZ41_06255).
2. Oxaloacetate => (S)-Malate. (S)-Malate + NAD+ <=> Oxaloacetate + NADH + H+ (R00342, EC 1.1.1.37). Catalysed by malate dehydrogenase: RNZ41_02690.

Further reactions
  D-Glyceraldehyde 3-phosphate <=> Glycerone phosphate (R01015, EC 5.3.1.1). Catalysed by triosephosphate isomerase (TIM): tpiA (RNZ41_01115).
  D-Glyceraldehyde 3-phosphate + Glycerone phosphate => D-Fructose 1,6-bisphosphate. D-Fructose 1,6-bisphosphate <=> Glycerone phosphate + D-Glyceraldehyde 3-phosphate (R01068, EC 4.1.2.13). Catalysed by fructose-bisphosphate aldolase, class II: fba (RNZ41_05760).
  D-Fructose 6-phosphate + D-Glyceraldehyde 3-phosphate <=> D-Erythrose 4-phosphate + D-Xylulose 5-phosphate (R01067, EC 2.2.1.1). Catalysed by transketolase: tkt (RNZ41_05805).
  D-Erythrose 4-phosphate + Glycerone phosphate => Sedoheptulose 1,7-bisphosphate. Sedoheptulose 1,7-bisphosphate <=> Glycerone phosphate + D-Erythrose 4-phosphate (R01829, EC 4.1.2.13). Catalysed by fructose-bisphosphate aldolase, class II: fba.
  Sedoheptulose 7-phosphate + D-Glyceraldehyde 3-phosphate <=> D-Ribose 5-phosphate + D-Xylulose 5-phosphate (R01641, EC 2.2.1.1). Catalysed by transketolase: tkt.
  D-Ribose 5-phosphate <=> D-Ribulose 5-phosphate (R01056, EC 5.3.1.6). Catalysed by ribose 5-phosphate isomerase A: rpiA (RNZ41_06440).
  D-Xylulose 5-phosphate => D-Ribulose 5-phosphate. D-Ribulose 5-phosphate <=> D-Xylulose 5-phosphate (R01529, EC 5.1.3.1). Catalysed by ribulose-phosphate 3-epimerase: rpe (RNZ41_07510).
  (S)-Malate <=> Pyruvate + CO2. (S)-Malate + NADP+ <=> Pyruvate + CO2 + NADPH + H+ (R00216, EC 1.1.1.40). Catalysed by malate dehydrogenase (oxaloacetate-decarboxylating)(NADP+): RNZ41_05730.

Modules complete in this genome
  CAM (Crassulacean acid metabolism), dark (M00168)
